Urea cycle in Escherichia coli NE037
Subsystem of AGORA2 Escherichia coli NE037, a genome-scale metabolic model of Escherichia coli NE037, version 2.01. It holds 9 reactions and 19 genes.

- Acetyl-CoA + L-glutamate → N-acetyl-L-glutamate(2-) + CoA + H+ in the cytosol. N-acetylglutamate synthase (EC 2.3.1.1), encoded by 1005484.3.3906_1.peg.
- N(2)-acetyl-L-ornithine + H2O ⇌ Acetate + Ornithine in the cytosol. Acetylornithine deacetylase, reversible (EC 3.5.1.14, 3.5.1.16), encoded by 1005484.3.2194.peg or 1005484.3.2660_10.peg or 1005484.3.3738.peg or 1005484.3.4466.peg.
- L-arginine + Glycine ⇌ guanidinoacetic acid + Ornithine in the cytosol. Glycine Amidinotransferase, Cytosolic (EC 2.1.4.1), encoded by BE98_RS01460 or BE98_RS19580 or BE98_RS27780 or BE98_RS06510.
- Carbamoyl phosphate + Ornithine ⇌ L-citrulline + H+ + phosphate in the cytosol. ornithine carbamoyltransferase (EC 2.1.3.3), encoded by 1005484.3.5515_21.peg.
- H+ + Ornithine → CO2 + Putrescine in the cytosol. Ornithine Decarboxylase (EC 4.1.1.17), encoded by (WP_001292415.1 or BE98_RS22235 or BE98_RS05455 or WP_000839815.1) or (BE98_RS21470 or WP_001120698.1).
- S-Adenosylmethioninamine + Putrescine → 5-Methylthioadenosine + H+ + Spermidine in the cytosol. Spermidine Synthase (EC 2.5.1.16), encoded by BE98_RS02055.
- 2-acetamido-5-oxopentanoate + NADP+ + phosphate ⇌ N-acetyl-L-gamma-glutamyl phosphate(3-) + H+ + NADPH in the cytosol. N-acetyl-g-glutamyl-phosphate reductase (EC 1.2.1.38), encoded by 1005484.3.5191.peg.
- L-Glutamate 5-semialdehyde → 1-Pyrroline-5-carboxylate + H2O + H+ in the cytosol. L-Glutamate 5-Semialdehyde Dehydratase (Spontaneous), no gene assigned.
- L-glutamine + Pyruvate → 2-oxoglutaramate + L-alanine in the cytosol. L-Glutamine:Pyruvate Aminotransferase (EC 2.6.1.15), encoded by WP_000069223.1.

Genes: 1005484.3.3906_1.peg, 1005484.3.2194.peg, 1005484.3.2660_10.peg, 1005484.3.3738.peg, 1005484.3.4466.peg, 1005484.3.5191.peg, BE98_RS01460, BE98_RS19580, BE98_RS27780, BE98_RS06510, 1005484.3.5515_21.peg, WP_001292415.1, BE98_RS22235, BE98_RS05455, WP_000839815.1, BE98_RS21470, WP_001120698.1, BE98_RS02055, WP_000069223.1